GCA_900200035.1 (dienerlab/2026_strain_course): putrescine degradation II
Organism: an organism or community that the file does not name
4 reactions and 14 genes.

reaction | equation | compartment | EC | gene rule | PMID
glutamate putrescine ligase | ATP + L-Glutamate + Putrescine -> Phosphate + H+ + ADP + gamma-L-Glutamylputrescine | cytosol | 6.3.1.11 | FZTC01000017_1_118 | -
rxn05124 | H2O + O2 + gamma-L-Glutamylputrescine -> NH3 + H2O2 + gamma-glutamyl-gamma-butyraldehyde | cytosol | 1.4.3.-, 1.4.3.M3 | FZTC01000017_1_114 | -
gamma-glutamyl-gamma aminobutyric acid dehydrogenase | H2O + NADP + gamma-glutamyl-gamma-butyraldehyde -> 2 H+ + NADPH + gamma-Glutamyl-GABA | cytosol | 1.2.1.99 | FZTC01000012_1_65 or FZTC01000014_1_61 or FZTC01000014_1_76 or FZTC01000015_1_42 or FZTC01000015_1_516 or FZTC01000017_1_115 or FZTC01000019_1_121 or FZTC01000019_1_164 or FZTC01000019_1_171 or FZTC01000019_1_464 or FZTC01000019_1_53 | -
4-(Glutamylamino)butanoate amidohydrolase | H2O + gamma-Glutamyl-GABA <-> L-Glutamate + GABA | cytosol | 3.5.1.94 | FZTC01000017_1_117 | -